Alanine, aspartate and glutamate metabolism in Arcobacter nitrofigilis DSM 7299
Subsystem of KBase model GCF_000092245.1, a genome-scale metabolic model of Arcobacter nitrofigilis DSM 7299. It holds 15 reactions and 22 genes.
The model file names no subsystems; reactions are grouped by the subsystem or pathway that their identifiers have in BiGG, VMH, KEGG or MetaCyc, so a group may be only a fragment of its pathway.

1. Succinate-semialdehyde:NADP+ oxidoreductase, EC 1.2.1.16, 1.2.1.79
   H2O + NADP + 4-Oxobutanoate => NADPH + Succinate + 2 H+  (cytosol)
   Genes: ARNIT_RS06115
   KEGG R00714

2. L-Aspartic acid:oxygen oxidoreductase (deaminating), EC 1.4.3.16, 1.4.3.2
   H2O + O2 + L-Aspartate => NH3 + H2O2 + Oxaloacetate  (cytosol)
   Genes: ARNIT_RS10270
   KEGG R00357

3. L-Aspartate:2-oxoglutarate aminotransferase, EC 2.6.1.1
   2-Oxoglutarate + L-Aspartate <=> L-Glutamate + Oxaloacetate  (cytosol)
   Genes: ARNIT_RS10285 and ARNIT_RS00830 and ARNIT_RS14135
   KEGG R00355

4. L-glutamine:D-fructose-6-phosphate isomerase (deaminating), EC 2.6.1.16
   L-Glutamine + D-fructose-6-phosphate <=> L-Glutamate + D-Glucosamine phosphate  (cytosol)
   Genes: ARNIT_RS03495
   KEGG R00768

5. (S)-1-pyrroline-5-carboxylate:NAD+ oxidoreductase, EC 1.5.1.12
   2 H2O + NAD + 1-Pyrroline-5-carboxylate <=> NADH + L-Glutamate + H+  (cytosol)
   Genes: ARNIT_RS08940
   KEGG R00707

6. L-Glutamate:NAD+ oxidoreductase (deaminating), EC 1.4.1.2, 1.4.1.3, 1.4.1.4
   H2O + NAD + L-Glutamate <=> NADH + NH3 + 2-Oxoglutarate + H+  (cytosol)
   Genes: ARNIT_RS06200
   KEGG R00243

7. L-Glutamate:NADP+ oxidoreductase (transaminating), EC 1.4.1.13
   NADP + 2 L-Glutamate <=> NADPH + 2-Oxoglutarate + L-Glutamine + H+  (cytosol)
   Genes: ARNIT_RS11210 and ARNIT_RS11215
   KEGG R00114

8. L-aspartate:L-glutamine amido-ligase (AMP-forming), EC 6.3.5.4
   H2O + ATP + L-Aspartate + L-Glutamine => PPi + AMP + L-Glutamate + 2 H+ + L-Asparagine  (cytosol)
   Genes: ARNIT_RS12805 and ARNIT_RS12720 and ARNIT_RS12700 and ARNIT_RS00680
   KEGG R00578

9. L-Glutamate:ammonia ligase (ADP-forming), EC 6.3.1.2
   ATP + NH3 + L-Glutamate => ADP + Phosphate + L-Glutamine + H+  (cytosol)
   Genes: ARNIT_RS13175 or ARNIT_RS01305
   KEGG R00253

10. L-Glutamine amidohydrolase, EC 3.5.1.2, 3.5.1.38, 6.3.5.4
   H2O + L-Glutamine => NH3 + L-Glutamate  (cytosol)
   Genes: ARNIT_RS15665
   KEGG R00256

11. Succinate-semialdehyde:NAD+ oxidoreductase, EC 1.2.1.16, 1.2.1.24
   H2O + NAD + 4-Oxobutanoate => NADH + Succinate + 2 H+  (cytosol)
   Genes: ARNIT_RS06115
   KEGG R00713

12. L-Alanine:NAD+ oxidoreductase (deaminating), EC 1.4.1.1
   H2O + NAD + L-Alanine <=> NADH + NH3 + Pyruvate + H+  (cytosol)
   Genes: ARNIT_RS05975 and ARNIT_RS02875
   KEGG R00396

13. L-Citrulline:L-aspartate ligase (AMP-forming), EC 6.3.4.5
   ATP + L-Aspartate + Citrulline <=> PPi + AMP + 2 H+ + L-Argininosuccinate  (cytosol)
   Genes: ARNIT_RS08230
   KEGG R01954

14. 2-(Nomega-L-arginino)succinate arginine-lyase (fumarate-forming), EC 4.3.2.1
   L-Argininosuccinate <=> L-Arginine + Fumarate  (cytosol)
   Genes: ARNIT_RS04465
   KEGG R01086

15. L-Aspartate ammonia-lyase, EC 3.5.1.38, 4.3.1.1
   L-Aspartate <=> NH3 + Fumarate  (cytosol)
   Genes: ARNIT_RS06005
   KEGG R00490

Genes: ARNIT_RS06115, ARNIT_RS10270, ARNIT_RS12805, ARNIT_RS12720, ARNIT_RS12700, ARNIT_RS00680, ARNIT_RS04465, ARNIT_RS03495, ARNIT_RS08940, ARNIT_RS06200, ARNIT_RS13175, ARNIT_RS01305, ARNIT_RS15665, ARNIT_RS05975, ARNIT_RS02875, ARNIT_RS10285, ARNIT_RS00830, ARNIT_RS14135, ARNIT_RS08230, ARNIT_RS11210, ARNIT_RS11215, ARNIT_RS06005